Biosynthesis of nucleotide sugars - Xiamenia xianingshaonis
KEGG pathway ebz01250
Organism: Xiamenia xianingshaonis (Prokaryotes > Bacteria > Actinomycetota > Xiamenia)
Projected from a reference pathway through KEGG orthologs, so not all of it need apply to this organism.
Class: Pathway map

UDP-MurNAc biosynthesis, Fru-6P => UDP-MurNAc (module M00995, complete in this genome)
Step 1: D-Fructose 6-phosphate => D-Glucosamine 6-phosphate. L-Glutamine + D-Fructose 6-phosphate <=> L-Glutamate + D-Glucosamine 6-phosphate (R00768, EC 2.6.1.16). Catalysed by glutamine---fructose-6-phosphate transaminase (isomerizing): glmS (J7S26_02015).
Step 2: D-Glucosamine 6-phosphate => alpha-D-Glucosamine 1-phosphate. alpha-D-Glucosamine 1-phosphate <=> D-Glucosamine 6-phosphate (R02060, EC 5.4.2.10). Catalysed by phosphoglucosamine mutase: glmM (J7S26_01520).
Step 3: alpha-D-Glucosamine 1-phosphate => N-Acetyl-alpha-D-glucosamine 1-phosphate. Acetyl-CoA + alpha-D-Glucosamine 1-phosphate <=> CoA + N-Acetyl-alpha-D-glucosamine 1-phosphate (R05332, EC 2.3.1.157). Catalysed by bifunctional UDP-N-acetylglucosamine pyrophosphorylase / glucosamine-1-phosphate N-acetyltransferase: glmU (J7S26_06735).
Step 4: N-Acetyl-alpha-D-glucosamine 1-phosphate => UDP-N-acetyl-alpha-D-glucosamine. UTP + N-Acetyl-alpha-D-glucosamine 1-phosphate <=> Diphosphate + UDP-N-acetyl-alpha-D-glucosamine (R00416, EC 2.7.7.23). Catalysed by bifunctional UDP-N-acetylglucosamine pyrophosphorylase / glucosamine-1-phosphate N-acetyltransferase: glmU.
Step 5: UDP-N-acetyl-alpha-D-glucosamine => UDP-N-acetyl-3-(1-carboxyvinyl)-D-glucosamine. Phosphoenolpyruvate + UDP-N-acetyl-alpha-D-glucosamine <=> UDP-N-acetyl-3-(1-carboxyvinyl)-D-glucosamine + Orthophosphate (R00660, EC 2.5.1.7). Catalysed by UDP-N-acetylglucosamine 1-carboxyvinyltransferase: murA (J7S26_02595).
Step 6: UDP-N-acetyl-3-(1-carboxyvinyl)-D-glucosamine => UDP-N-acetylmuramate. UDP-N-acetylmuramate + NAD+ <=> UDP-N-acetyl-3-(1-carboxyvinyl)-D-glucosamine + NADH + H+ (R03191, EC 1.3.1.98). Catalysed by UDP-N-acetylmuramate dehydrogenase: murB (J7S26_02225), murB (J7S26_04660). Alternatively: UDP-N-acetylmuramate + NADP+ <=> UDP-N-acetyl-3-(1-carboxyvinyl)-D-glucosamine + NADPH + H+ (R03192, EC 1.3.1.98). Catalysed by UDP-N-acetylmuramate dehydrogenase: murB.

UDP-Galf biosynthesis, UDP-Glc => UDP-Galf (module M01004, complete in this genome)
Step 1: UDP-glucose <=> UDP-alpha-D-galactose (R00291, EC 5.1.3.2). Catalysed by UDP-glucose 4-epimerase: galE (J7S26_00675).
Step 2: UDP-alpha-D-galactose <=> UDP-alpha-D-galactofuranose (R00505, EC 5.4.99.9). Catalysed by UDP-galactopyranose mutase: glf (J7S26_04545), glf (J7S26_04690).

Further reactions
* D-Glucose 1-phosphate => UDP-glucose. UTP + D-Glucose 1-phosphate <=> Diphosphate + UDP-glucose (R00289, EC 2.7.7.9). Catalysed by UTP--glucose-1-phosphate uridylyltransferase: J7S26_06415.
* UDP-glucose => UDP-glucuronate. UDP-glucose + H2O + 2 NAD+ <=> UDP-glucuronate + 2 NADH + 2 H+ (R00286, EC 1.1.1.22). Catalysed by UDPglucose 6-dehydrogenase: J7S26_02390.
* D-Glucose 1-phosphate => ADP-glucose. ATP + D-Glucose 1-phosphate <=> Diphosphate + ADP-glucose (R00948, EC 2.7.7.27). Catalysed by glucose-1-phosphate adenylyltransferase: J7S26_07295.
* UDP-L-arabinose <=> UDP-L-arabinofuranose (R09009, EC 5.4.99.9). Catalysed by UDP-galactopyranose mutase: glf.

Modules complete in this genome
* UDP-GlcNAc biosynthesis, prokaryotes, Fru-6P => UDP-GlcNAc (M00909)
* UDP-MurNAc biosynthesis, Fru-6P => UDP-MurNAc (M00995)
* UDP-Galf biosynthesis, UDP-Glc => UDP-Galf (M01004)
